The Consensus Genome-Scale Metabolic Model of Yeast (uditakankananonononono/weird-11-ai-evolved-biofactories): Transport [m, mm]
Organism: Saccharomyces cerevisiae S288C
6 reactions and 3 genes.

1. H+ transport, mitochondrion-mitochondrial membrane
   H+ [mitochondrion] <-> H+ [mitochondrial membrane]

2. glycerol 3-phosphate transport, mitochondrion-mitochondrial membrane
   glycerol 3-phosphate [mitochondrion] <-> glycerol 3-phosphate [mitochondrial membrane]

3. CMP transport, mitochondrion-mitochondrial membrane
   CMP [mitochondrion] <-> CMP [mitochondrial membrane]
   Genes: RIM2

4. CTP transport, mitochondrion-mitochondrial membrane
   CTP [mitochondrion] <-> CTP [mitochondrial membrane]
   Genes: RIM2

5. phosphate transport, mitochondrion-mitochondrial membrane
   phosphate [mitochondrion] <-> phosphate [mitochondrial membrane]
   Genes: PIC2 or MIR1

6. diphosphate transport, mitochondrion-mitochondrial membrane
   diphosphate [mitochondrion] <-> diphosphate [mitochondrial membrane]

Genes: RIM2, PIC2, MIR1